Oxidative Phosphorylation in Pseudodesulfovibrio mercurii
Subsystem of KBase model GCF_000189295.2, a genome-scale metabolic model of Pseudodesulfovibrio mercurii. It holds 16 reactions and 22 genes.
The model file names no subsystems; reactions are grouped by the subsystem or pathway that their identifiers have in BiGG, VMH, KEGG or MetaCyc, so a group may be only a fragment of its pathway.

- NADPH + H+ + Ubiquinone-8 -> NADP + Ubiquinol-8 in the cytosol. quinone reductase (EC 1.6.5.2, 1.6.99.6), encoded by DND132_RS04295.
- 2 H+ [cytosol] + H2 [cytosol] + Ubiquinone-8 [cytosol] -> 2 H+ [extracellular space] + Ubiquinol-8 [cytosol]. hydrogenase (ubiquinone-8: 2 protons) (EC 1.18.99.1), encoded by DND132_RS13230.
- FADH2 + Ubiquinone-8 -> FAD + H+ + Ubiquinol-8 in the cytosol. succinate dehyrdogenase, encoded by DND132_RS04175 and DND132_RS14515 and DND132_RS04180 and DND132_RS14520.
- Formate [cytosol] + 3 H+ [cytosol] + Ubiquinone-8 [cytosol] -> CO2 [cytosol] + 2 H+ [extracellular space] + Ubiquinol-8 [cytosol]. formate dehydrogenase (quinone-8: 2 protons) (EC 1.2.2.1), encoded by DND132_RS13080 and DND132_RS01660 and DND132_RS11795 and DND132_RS02175 and DND132_RS07740 and DND132_RS15375 and DND132_RS01655 and DND132_RS15370.
- 2 H+ [cytosol] + Nitrate [cytosol] + Ubiquinol-8 [cytosol] -> H2O [cytosol] + 2 H+ [extracellular space] + Nitrite [cytosol] + Ubiquinone-8 [cytosol]. Nitrate reductase (Ubiquinol-8) (EC 1.7.99.4), encoded by DND132_RS01905.
- H+ + (CH3)3NO + Menaquinol 8 <-> H2O + (CH3)3N + Menaquinone 8 in the cytosol. Trimethylamine N-oxide reductase (menaquinol 8), encoded by DND132_RS15600 and DND132_RS15610 and DND132_RS15605.
- H+ + (CH3)3NO + 2-Demethylmenaquinol 8 <-> H2O + (CH3)3N + 2-Demethylmenaquinone 8 in the cytosol. Trimethylamine N-oxide reductase (demethylmenaquinol 8), encoded by DND132_RS15600 and DND132_RS15610 and DND132_RS15605.
- NADH + H+ + 2-Demethylmenaquinone 8 -> NAD + 2-Demethylmenaquinol 8 in the cytosol. quinone reductase (EC 1.6.5.2, 1.6.5.3), encoded by DND132_RS02995 and DND132_RS04145.
- NADH [cytosol] + 3.8 H+ [cytosol] + 2-Demethylmenaquinone 8 [cytosol] <-> NAD [cytosol] + 2.8 H+ [extracellular space] + 2-Demethylmenaquinol 8 [cytosol]. NADH dehydrogenase (demethylmenaquinone-8 & 2.8 protons) (EC 1.6.5.3), encoded by DND132_RS04295.
- DMSO + 2-Demethylmenaquinol 8 <-> H2O + Methyl sulfide + 2-Demethylmenaquinone 8 in the cytosol. Dimethyl sulfoxide reductase (Demethylmenaquinol 8), encoded by DND132_RS15600 and DND132_RS15610 and DND132_RS15605.
- DMSO + Menaquinol 8 <-> H2O + Methyl sulfide + Menaquinone 8 in the cytosol. Dimethyl sulfoxide reductase (Menaquinol 8), encoded by DND132_RS15600 and DND132_RS15610 and DND132_RS15605.
- NADH + H+ + Menaquinone 8 -> NAD + Menaquinol 8 in the cytosol. NADH dehydrogenase (menaquinone-8 & 0 protons) (EC 1.6.5.3), encoded by DND132_RS02995 and DND132_RS04145.
- 0.5 O2 [cytosol] + 2 H+ [cytosol] + Menaquinol 8 [cytosol] -> H2O [cytosol] + 2 H+ [extracellular space] + Menaquinone 8 [cytosol]. cytochrome oxidase bd (menaquinol-8: 2 protons), encoded by DND132_RS03550 or DND132_RS13230 or DND132_RS13225.
- NADH [cytosol] + 3 H+ [cytosol] + Menaquinone 8 [cytosol] -> NAD [cytosol] + 2 H+ [extracellular space] + Menaquinol 8 [cytosol]. NADH dehydrogenase (menaquinone-8 & 2 protons) (EC 1.6.5.3), encoded by DND132_RS04295.
- NADPH + H+ + Menaquinone 8 -> NADP + Menaquinol 8 in the cytosol. NADPH Quinone Reductase (Menaquinone-8) (EC 1.6.99.6), encoded by DND132_RS04295.
- NADPH + H+ + 2-Demethylmenaquinone 8 -> NADP + 2-Demethylmenaquinol 8 in the cytosol. quinone reductase (EC 1.6.5.2, 1.6.99.6), encoded by DND132_RS04295.